One subsystem of Lactobacillus plantarum 2165 (Tjmoutinho/Lactobacillus), a genome-scale metabolic model of Lactiplantibacillus plantarum 2165: 3 reactions and 2 genes.
The model file names no subsystems; reactions are grouped by the subsystem or pathway that their identifiers have in BiGG, VMH, KEGG or MetaCyc, so a group may be only a fragment of its pathway.

1. Acylamide aminohydrolase, EC 3.5.1.4
   H2O + Benzamide → NH3 + Benzoate  (cytosol)
   Genes: 1385855_._3_._peg_._2544

2. rxn03721, EC 3.1.8.1
   H2O + DNTP ⇌ H+ + PNP + DETP  (cytosol)
   Genes: 1385855_._3_._peg_._190

3. rxn03837, EC 3.1.8.1
   H2O + Paraoxon ⇌ H+ + PNP + Diethylphosphoric acid  (cytosol)
   Genes: 1385855_._3_._peg_._190

Subsystem: Aminobenzoate degradation